Peptidoglycan biosynthesis in Fusobacterium nucleatum subsp. nucleatum
Subsystem of 76856.6 (emmamglass/PATHGENN), a genome-scale metabolic model of Fusobacterium nucleatum subsp. nucleatum. It holds 6 reactions and 7 genes.
The model file names no subsystems; reactions are grouped by the subsystem or pathway that their identifiers have in BiGG, VMH, KEGG or MetaCyc, so a group may be only a fragment of its pathway.
Identifiers like hmo:HM1_1592 are KEGG genes, often of other species, which seem to stand in for this genome's matching genes.

1. Udp-N-Acetylmuramoyl-L-Alanyl-D-Glutamyl-L-Lysine:Alanyl-D-Alanine Ligase (Adp-Forming), EC 6.3.2.10
   UDP-N-acetylmuramoyl-L-alanyl-D-glutamyl-L-lysine + ATP + Ala-Ala <-> UDP-N-acetylmuramoyl-L-alanyl-D-glutamyl-L-lysyl-D-alanyl-D-alanine + ADP + Phosphate + H+  (cytosol)
   Genes: hmo:HM1_1592 or fnu:FN1461 or halk:CUU95_12670 or slac:SKTS_14590

2. Undecaprenyl-diphosphate phosphohydrolase, EC 3.6.1.27
   Bactoprenyl diphosphate + H2O -> Undecaprenylphosphate + Phosphate + 2 H+  (cytosol)
   Genes: fnu:FN1702

3. Udpmurac(Oyl-L-Ala-D-Gamma-Glu-L-Lys-D-Ala-D-Ala):Undecaprenyl-Phosphate Phospho-N-Acetylmuramoyl-Pentapeptide-Transferase, EC 2.7.8.13
   UDPMurAc(oyl-L-Ala-D-gamma-Glu-L-Lys-D-Ala-D-Ala) + Undecaprenylphosphate <-> MurAc(oyl-L-Ala-D-gamma-Glu-L-Lys-D-Ala-D-Ala)-diphospho- undecaprenol + UMP  (cytosol)
   Genes: fnu:FN1459

4. Udp-N-Acetylmuramoyl-L-Alanyl-Gamma-D-Glutamyl-Meso-2,6-Diaminopimeloyl-D-Alanyl-D-Alanine:Undecaprenyl-Phosphate Phospho-N-Acetylmuramoyl-Pentapeptide-Transferase, EC 2.7.8.13
   Undecaprenylphosphate + UDP-N-acetylmuramoyl-L-alanyl-D-glutamyl-6-carboxy-L-lysyl-D-alanyl- D-alanine <-> UMP + Undecaprenyl-diphospho-N-acetylmuramoyl-L-alanyl-D-glutamyl-meso-2-6-diaminopimeloyl-D-alanyl-D-alanine  (cytosol)
   Genes: fnu:FN1459

5. Udp-N-Acetyl-D-Glucosamine:Undecaprenyl-Diphospho-N-Acetylmuramoyl-L-Alanyl-Gamma-D-Glutamyl-Meso-2,6-Diaminopimeloyl-D-Alanyl-D-Alanine 4-Beta-N-Acetylglucosaminlytransferase, EC 2.4.1.227
   Undecaprenyl-diphospho-N-acetylmuramoyl-L-alanyl-D-glutamyl-meso-2-6-diaminopimeloyl-D-alanyl-D-alanine + UDP-N-acetylglucosamine <-> Undecaprenyl-diphospho-N-acetylmuramoyl--N-acetylglucosamine-L-ala-D-glu-meso-2-6-diaminopimeloyl-D-ala-D-ala + UDP  (cytosol)
   Genes: fnu:FN1457

6. Udp-N-Acetyl-D-Glucosamine:N-Acetyl-Alpha-D-Muramyl(Oyl-L-Ala-Gamma-D-Glu-L-Lys-D-Ala-D-Ala)-Diphosphoundecaprenol 4-Beta-N-Acetylglucosaminlytransferase, EC 2.4.1.227
   MurAc(oyl-L-Ala-D-gamma-Glu-L-Lys-D-Ala-D-Ala)-diphospho- undecaprenol + UDP-N-acetylglucosamine <-> Undecaprenyl-diphospho-N-acetylmuramoyl-(N-acetylglucosamine)-L-alanyl-gamma-D-glutamyl-L-lysyl-D-alanyl-D-alanine + UDP  (cytosol)
   Genes: fnu:FN1457

Genes: hmo:HM1_1592, fnu:FN1461, halk:CUU95_12670, slac:SKTS_14590, fnu:FN1702, fnu:FN1457, fnu:FN1459